EMBL GEMs Kallipyga gabonensis GM4: Transport, extracellular
Organism: Kallipyga gabonensis GM4
38 reactions and 10 genes.
The model file names no subsystems; reactions are grouped by the subsystem or pathway that their identifiers have in BiGG, VMH, KEGG or MetaCyc, so a group may be only a fragment of its pathway.

reaction | equation | compartment | EC | gene rule | PMID
ACACt2: Acetoacetate transport via proton symport | Acetoacetate [extracellular space] + H+ [extracellular space] ⇌ Acetoacetate [cytosol] + H+ [cytosol] | several | - | - | -
ACALDt: Acetaldehyde reversible transport | Acetaldehyde [extracellular space] ⇌ Acetaldehyde [cytosol] | several | - | none (spontaneous) | -
ALAt2r: L alanine reversible transport via proton symport | L-Alanine [extracellular space] + H+ [extracellular space] ⇌ L-Alanine [cytosol] + H+ [cytosol] | several | - | WP_053942205.1 | -
ALAt4: Alanine-Sodium symporter | L-Alanine [extracellular space] + Sodium [extracellular space] → L-Alanine [cytosol] + Sodium [cytosol] | several | - | WP_053942205.1 | -
ARGt5r: ARGtiDF | L-Arginine [extracellular space] ⇌ L-Arginine [cytosol] | several | - | - | -
BUTt2r: Butyrate transport via proton symport, reversible | Butyrate (n-C4:0) [extracellular space] + H+ [extracellular space] ⇌ Butyrate (n-C4:0) [cytosol] + H+ [cytosol] | several | - | - | -
BZt: Benzoate transport (diffusion) | Benzoate [extracellular space] ⇌ Benzoate [cytosol] | several | - | none (spontaneous) | -
CADVt: Lysine/Cadaverine antiporter | 1,5-Diaminopentane [cytosol] + H+ [extracellular space] + L-Lysine [extracellular space] → H+ [cytosol] + L-Lysine [cytosol] + 1,5-Diaminopentane [extracellular space] | several | - | - | -
CITt4_1: Citrate transport via sodium symport | Citrate [extracellular space] + Sodium [extracellular space] → Citrate [cytosol] + Sodium [cytosol] | several | - | WP_053942563.1 | -
CO2t: CO2 transporter via diffusion | CO2 [extracellular space] ⇌ CO2 [cytosol] | several | - | none (spontaneous) | -
DCYTt2: Deoxycytidine transport in via proton symport | Deoxycytidine [extracellular space] + H+ [extracellular space] → Deoxycytidine [cytosol] + H+ [cytosol] | several | - | - | -
DRIBabc: Deoxyribose transport via ABC system | ATP [cytosol] + H2O [cytosol] + Deoxyribose [extracellular space] → ADP [cytosol] + H+ [cytosol] + Phosphate [cytosol] + Deoxyribose [cytosol] | several | - | - | -
ETHAt: Ethanolamine transport via diffusion  extracellular | Ethanolamine [extracellular space] ⇌ Ethanolamine [cytosol] | several | - | - | -
GLYALDt: Glyceraldehyde facilitated diffusion | D-Glyceraldehyde [extracellular space] ⇌ D-Glyceraldehyde [cytosol] | several | - | WP_053942980.1 | -
GLYCLTt2r: Glycolate transport via proton symport, reversible | Glycolate [extracellular space] + H+ [extracellular space] ⇌ Glycolate [cytosol] + H+ [cytosol] | several | - | - | -
GLYCt: Glycerol transport via channel | Glycerol [cytosol] ⇌ Glycerol [extracellular space] | several | - | WP_053942980.1 | -
GSNt2: Guanosine transport in via proton symport | Guanosine [extracellular space] + H+ [extracellular space] → Guanosine [cytosol] + H+ [cytosol] | several | - | - | -
GTHRDt2: Glutathione transport | Reduced glutathione [extracellular space] → Reduced glutathione [cytosol] | several | - | - | -
GUAt2r: Guanine reversible transport via proton symport | Guanine [extracellular space] + H+ [extracellular space] → Guanine [cytosol] + H+ [cytosol] | several | - | WP_053943202.1 | -
H2Ot: H2O transport via diffusion | H2O [extracellular space] ⇌ H2O [cytosol] | several | - | none (spontaneous) | -
H2St | Hydrogen sulfide [extracellular space] ⇌ Hydrogen sulfide [cytosol] | several | - | none (spontaneous) | -
HXANt2r: Hypoxanthine reversible transport via proton symport | H+ [extracellular space] + Hypoxanthine [extracellular space] → H+ [cytosol] + Hypoxanthine [cytosol] | several | - | WP_053943202.1 | -
Kt2r: Potassium reversible transport  via proton symport | H+ [extracellular space] + Potassium [extracellular space] → H+ [cytosol] + Potassium [cytosol] | several | - | WP_053942422.1 or WP_082338267.1 or (WP_082338267.1 and WP_082338270.1) | -
L_LACt2r: L lactate reversible transport via proton symport | H+ [extracellular space] + L-Lactate [extracellular space] ⇌ H+ [cytosol] + L-Lactate [cytosol] | several | - | - | -
LYSt2r: L lysine reversible transport via proton symport | H+ [extracellular space] + L-Lysine [extracellular space] → H+ [cytosol] + L-Lysine [cytosol] | several | - | - | -
MELIBt2: Melibiose transport in via symport | H+ [extracellular space] + Melibiose [extracellular space] → H+ [cytosol] + Melibiose [cytosol] | several | - | WP_082337946.1 | -
NAt3_1: Sodium proton antiporter  HNA is 11 | Sodium [cytosol] + H+ [extracellular space] → H+ [cytosol] + Sodium [extracellular space] | several | - | WP_053942315.1 | -
NH4t: Ammonia reversible transport | Ammonium [extracellular space] ⇌ Ammonium [cytosol] | several | - | none (spontaneous) | -
NMNP: NMN permease | NMN [extracellular space] → NMN [cytosol] | several | - | - | -
NMNt7: NMN transport via NMN glycohydrolase | H2O [cytosol] + NMN [extracellular space] → H+ [cytosol] + Nicotinamide [cytosol] + Alpha-D-Ribose 5-phosphate [cytosol] | several | 3.2.2.14 | - | -
O2t: O2 transport  diffusion | O2 [extracellular space] ⇌ O2 [cytosol] | several | - | none (spontaneous) | -
PNTOt4: Pantothenate sodium symporter | Sodium [extracellular space] + (R)-Pantothenate [extracellular space] ⇌ Sodium [cytosol] + (R)-Pantothenate [cytosol] | several | - | - | -
PTRCORNt7: Putrescine/ornithine antiporter | Ornithine [cytosol] + Putrescine [extracellular space] ⇌ Putrescine [cytosol] + Ornithine [extracellular space] | several | - | - | -
SPMDt3: Spermidine transport out via proton antiport | Spermidine [cytosol] + H+ [extracellular space] → H+ [cytosol] + Spermidine [extracellular space] | several | - | - | -
SUCCt2r: Succinate transport via proton symport | H+ [extracellular space] + Succinate [extracellular space] ⇌ H+ [cytosol] + Succinate [cytosol] | several | - | - | -
THMt2: Thiamine transport in via proton symport | H+ [extracellular space] + Thiamin [extracellular space] → H+ [cytosol] + Thiamin [cytosol] | several | - | - | -
URAt: Uracil transport via facilated diffusion | Uracil [extracellular space] ⇌ Uracil [cytosol] | several | - | WP_053942644.1 | -
UREAt: Urea transport via facilitate diffusion | Urea [extracellular space] ⇌ Urea [cytosol] | several | - | WP_053942980.1 | -

Genes: WP_053942205.1, WP_053942563.1, WP_053942980.1, WP_053943202.1, WP_053942422.1, WP_082338267.1, WP_082338270.1, WP_082337946.1, WP_053942315.1, WP_053942644.1